One subsystem of Path2Models BMID000000141874, a genome-scale metabolic model of Sphaerobacter thermophilus (strain DSM 20745 / S 6022): 18 reactions and 27 genes.
The model assigns no subsystems; reactions are grouped by the KEGG pathway of their KEGG reaction, so a group may be only a fragment of its pathway. Arrows are two-way because the pipeline did not curate directions.

1. 4-imidazolone-5-propanoate:oxygen oxidoreductase, EC 1.14.13.-, 1.17.3.2
   H2O + dioxygen + 4-Imidazolone-5-propanoate ⇌ hydrogen peroxide + hydantoin-5-propionate  (intracellular)
   Genes: Sthe_0429
   KEGG R00069

2. 4,5-Dihydro-4-oxo-5-imidazolepropanoate hydro-lyase, EC 4.2.1.49
   H(+) + 4-Imidazolone-5-propanoate ⇌ H(+) + H2O + trans-urocanate  (intracellular)
   Genes: Sthe_1107 or MetaCyc_GHJN_1130_MONOMER
   KEGG R02914

3. L-histidine ammonia-lyase (urocanate-forming), EC 4.3.1.3
   NH4(+) + trans-urocanate ⇌ L-histidine zwitterion  (intracellular)
   Genes: Sthe_1108 or MetaCyc_GHJN_1131_MONOMER
   KEGG R01168

4. L-histidinal:NAD+ oxidoreductase, EC 1.1.1.23
   H2O + L-histidinal + NAD(+) ⇌ 2 H(+) + NADH(2-) + L-histidine zwitterion  (intracellular)
   Genes: Sthe_1676 or MetaCyc_GHJN_1728_MONOMER
   KEGG R01163

5. Imidazole acetaldehyde:NAD+ oxidoreductase, EC 1.2.1.3
   2 H(+) + NADH(2-) + imidazole-4-acetate ⇌ imidazole-4-acetaldehyde + H2O + NAD(+)  (intracellular)
   Genes: Sthe_0805 or Sthe_2909
   KEGG R04065

6. L-Histidinol:NAD+ oxidoreductase, EC 1.1.1.23
   H(+) + NADH(2-) + L-histidinal ⇌ L-histidinol(1+) + NAD(+)  (intracellular)
   Genes: Sthe_1676 or MetaCyc_GHJN_1728_MONOMER
   KEGG R03012

7. L-Histidinol-phosphate phosphohydrolase, EC 3.1.3.15
   L-histidinol(1+) + phosphate ⇌ L-histidinol phosphate(1-) + H2O  (intracellular)
   Genes: Sthe_0079 or MetaCyc_GHJN_41_MONOMER or MetaCyc_GHJN_79_MONOMER
   KEGG R03013

8. 5-Amino-2-oxopentanoate:2-oxoglutarate aminotransferase, EC 2.6.1.9
   3-(imidazol-4-yl)-2-oxopropyl phosphate(2-) + L-glutamate ⇌ L-histidinol phosphate(1-) + 2-oxoglutarate  (intracellular)
   Genes: Sthe_0434 or MetaCyc_GHJN_434_MONOMER
   KEGG R03243

9. R00270
   H(+) + H2O + 4-oxoglutaramate ⇌ H(+) + NH4(+) + 2-oxoglutarate  (intracellular)
   KEGG R00270

10. 1-(5-phospho-D-ribosyl)-ATP:diphosphate phospho-alpha-D-ribosyl-transferase, EC 2.4.2.17
   ATP + 5-phosphoribosyl diphosphate ⇌ diphosphate(3-) + 1-(5-phospho-D-ribosyl)-ATP  (intracellular)
   Genes: Sthe_1675 or MetaCyc_GHJN_1727_MONOMER
   KEGG R01071

11. Phosphoribosyl-ATP pyrophosphohydrolase, EC 3.6.1.31
   H(+) + diphosphate(3-) + 1-(5-phosphoribosyl)-5'-AMP ⇌ 1-(5-phospho-D-ribosyl)-ATP + H2O  (intracellular)
   Genes: Sthe_1869 or MetaCyc_GHJN_1924_MONOMER
   KEGG R04035

12. D-erythro-1-(Imidazol-4-yl)glycerol 3-phosphate hydro-lyase, EC 4.2.1.19
   3-(imidazol-4-yl)-2-oxopropyl phosphate(2-) + H2O ⇌ D-erythro-1-(imidazol-4-yl)glycerol 3-phosphate(2-)  (intracellular)
   Genes: Sthe_0433 or MetaCyc_GHJN_433_MONOMER
   KEGG R03457

13. R04558, EC 2.4.2.-, 4.1.3.-
   H(+) + D-erythro-1-(imidazol-4-yl)glycerol 3-phosphate(2-) + 5-amino-1-(5-phospho-D-ribosyl)imidazole-4-carboxamide(2-) + L-glutamate ⇌ 5-[(5-phospho-1-deoxy-D-ribulos-1-ylimino)methylamino]-1-(5-phospho-D-ribosyl)imidazole-4-carboxamide + L-glutamine zwitterion  (intracellular)
   Genes: Sthe_0922 or Sthe_0919 or MetaCyc_GHJN_939_MONOMER
   KEGG R04558

14. N-(5'-Phospho-D-ribosylformimino)-5-amino-1- (5''-phospho-D-ribosyl)-4-imidazolecarboxamide ketol-isomerase, EC 5.3.1.16
   1-(5-phospho-D-ribosyl)-5-[(5-phospho-D-ribosylamino)methylideneamino]imidazole-4-carboxamide(4-) ⇌ 5-[(5-phospho-1-deoxy-D-ribulos-1-ylimino)methylamino]-1-(5-phospho-D-ribosyl)imidazole-4-carboxamide  (intracellular)
   Genes: Sthe_0920 or MetaCyc_GHJN_940_MONOMER
   KEGG R04640

15. 1-(5-phospho-D-ribosyl)-AMP 1,6-hydrolase, EC 3.5.4.19
   1-(5-phospho-D-ribosyl)-5-[(5-phospho-D-ribosylamino)methylideneamino]imidazole-4-carboxamide(4-) ⇌ 1-(5-phosphoribosyl)-5'-AMP + H2O  (intracellular)
   Genes: Sthe_1869 or MetaCyc_GHJN_1924_MONOMER
   KEGG R04037

16. R04282
   H(+) + H2O + 4-Imidazolone-5-propanoate ⇌ H(+) + formyl-isoglutamine  (intracellular)
   KEGG R04282

17. 4-imidazolone-5-propanoate amidohydrolase, EC 3.5.2.7
   H(+) + H2O + 4-Imidazolone-5-propanoate ⇌ H(+) + N-formimidoyl-L-glutamate(1-)  (intracellular)
   Genes: MetaCyc_GHJN_1131_MONOMER
   KEGG R02288

18. N-Formimino-L-glutamate formiminohydrolase, EC 3.5.3.8
   H2O + N-formimidoyl-L-glutamate(1-) ⇌ formamide + L-glutamate  (intracellular)
   Genes: MetaCyc_GHJN_424_MONOMER or MetaCyc_GHJN_2348_MONOMER
   KEGG R02285

Subsystem: Histidine metabolism